EMBL GEMs Nevskia ramosa DSM 11499: Inorganic Ion Transport and Metabolism
Organism: Nevskia ramosa DSM 11499
32 reactions and 31 genes.
The model file names no subsystems; reactions are grouped by the subsystem or pathway that their identifiers have in BiGG, VMH, KEGG or MetaCyc, so a group may be only a fragment of its pathway.

1. Calcium / sodium antiporter (1:1)
   Calcium [cytosol] + Sodium [periplasm] ⇌ Sodium [cytosol] + Calcium [periplasm]

2. Chloride transport out via proton antiport (2:1) (periplasm)
   H+ [cytosol] + 2 Chloride [periplasm] → 2 Chloride [cytosol] + H+ [periplasm]
   Genes: WP_028475479.1

3. Cobalt (Co+2) ABC transporter (periplasm)
   ATP [cytosol] + Co2+ [cytosol] + H2O [cytosol] → ADP [cytosol] + H+ [cytosol] + Phosphate [cytosol] + Co2+ [periplasm]
   Genes: WP_028475698.1

4. Cobalt (Co+2) transport out via proton antiport (periplasm)
   Co2+ [cytosol] + H+ [periplasm] → H+ [cytosol] + Co2+ [periplasm]
   Genes: WP_022976948.1

5. Iron (II) transport via ABC system (periplasm)
   ATP [cytosol] + H2O [cytosol] + Fe2+ [periplasm] → ADP [cytosol] + Fe2+ [cytosol] + H+ [cytosol] + Phosphate [cytosol]
   Genes: WP_022975380.1 or WP_022977073.1

6. Fe-enterobactin transport via ABC system (periplasm), EC 3.6.3.34
   ATP [cytosol] + H2O [cytosol] + Fe-enterobactin [periplasm] → ADP [cytosol] + Fe-enterobactin [cytosol] + H+ [cytosol] + Phosphate [cytosol]

7. Fe-enterobactin reduction (Fe(III)-unloading)
   2 Fe-enterobactin + Reduced riboflavin → 2 Enterochelin + 2 Fe2+ + 2 H+ + Riboflavin  (cytosol)

8. Enterochelin transport (secretion periplasm)
   Enterochelin [periplasm] + H+ [periplasm] → H+ [cytosol] + Enterochelin [extracellular space]
   Genes: WP_022975541.1 or WP_022975753.1 or WP_022976149.1 or WP_022978384.1

9. Manganese (Mn+2) transport out via proton antiport (periplasm)
   Mn2+ [cytosol] + H+ [periplasm] → H+ [cytosol] + Mn2+ [periplasm]
   Genes: WP_022976948.1

10. Molybdate transport via ABC system (periplasm), EC 3.6.3.29
   ATP [cytosol] + H2O [cytosol] + Molybdate [periplasm] → ADP [cytosol] + H+ [cytosol] + Molybdate [cytosol] + Phosphate [cytosol]
   Genes: (WP_022978650.1 and WP_022978651.1 and WP_028475801.1) or (WP_022978667.1 and WP_022978668.1 and WP_022978669.1 and WP_022978671.1)

11. Sodium transport out via proton antiport (cytoplasm to periplasm)
   Sodium [cytosol] + H+ [periplasm] → H+ [cytosol] + Sodium [periplasm]
   Genes: WP_022975823.1 or WP_084711585.1

12. Ammonia reversible transport (periplasm)
   Ammonium [periplasm] ⇌ Ammonium [cytosol]
   Genes: WP_022976258.1 (can also be spontaneous)

13. Nickle (Ni+2) ABC transporter (periplasm), EC 3.6.3.24
   ATP [cytosol] + H2O [cytosol] + Nickel [cytosol] → ADP [cytosol] + H+ [cytosol] + Phosphate [cytosol] + Nickel [periplasm]
   Genes: WP_028475698.1

14. Nickle (Ni+2) transport out via proton antiport (periplasm)
   Nickel [cytosol] + H+ [periplasm] → H+ [cytosol] + Nickel [periplasm]
   Genes: WP_022976948.1

15. O2 transport via diffusion (periplasm)
   O2 [periplasm] ⇌ O2 [cytosol]
   Genes: none (spontaneous)

16. Phosphate reversible transport via symport (periplasm)
   H+ [periplasm] + Phosphate [periplasm] ⇌ H+ [cytosol] + Phosphate [cytosol]
   Genes: WP_033417298.1

17. Phosphate transport via ABC system (uptake, periplasm), EC 3.6.3.27
   ATP [cytosol] + H2O [cytosol] + Phosphate [periplasm] → ADP [cytosol] + H+ [cytosol] + 2 Phosphate [cytosol]
   Genes: WP_022978381.1 and WP_022978383.1 and WP_022978384.1 and WP_084711630.1

18. Salmochelin S4 Fe III transport via ABC system periplasm
   ATP [cytosol] + H2O [cytosol] + Salmochelin-S4-Fe-III [periplasm] → ADP [cytosol] + H+ [cytosol] + Phosphate [cytosol] + Salmochelin-S4-Fe-III [cytosol]

19. Salmochelin S4 Fe III reduction Fe III unloading
   Reduced riboflavin + 2 Salmochelin-S4-Fe-III → 2 Fe2+ + 2 H+ + Riboflavin + 2 Salmochelin-S4  (cytosol)

20. Salmochelin S4 transport secretion periplasm
   H+ [periplasm] + Salmochelin-S4 [periplasm] → H+ [cytosol] + Salmochelin-S4 [extracellular space]

21. Sulfate transport via ABC system (periplasm), EC 3.6.3.25
   ATP [cytosol] + H2O [cytosol] + Sulfate [periplasm] → ADP [cytosol] + H+ [cytosol] + Phosphate [cytosol] + Sulfate [cytosol]
   Genes: (WP_022978650.1 and WP_022978651.1 and WP_028475801.1) or (WP_022978667.1 and WP_022978668.1 and WP_022978669.1 and WP_022978671.1)

22. Thiosulfate transport via ABC system (periplasm), EC 3.6.3.25
   ATP [cytosol] + H2O [cytosol] + Thiosulfate [periplasm] → ADP [cytosol] + H+ [cytosol] + Phosphate [cytosol] + Thiosulfate [cytosol]
   Genes: WP_022978667.1 and WP_022978668.1 and WP_022978669.1 and WP_022978671.1

23. Zinc (Zn+2) ABC transporter, efflux (periplasm), EC 3.6.3.5
   ATP [cytosol] + H2O [cytosol] + Zinc [cytosol] → ADP [cytosol] + H+ [cytosol] + Phosphate [cytosol] + Zinc [periplasm]
   Genes: WP_028475698.1

24. Zinc (Zn+2) transport out via proton antiport (periplasm)
   Zinc [cytosol] + H+ [periplasm] → H+ [cytosol] + Zinc [periplasm]
   Genes: WP_022976948.1

25. Cadmium (Cd+2) ABC transporter (periplasm), EC 3.6.3.46
   ATP [cytosol] + Cadmium [cytosol] + H2O [cytosol] → ADP [cytosol] + H+ [cytosol] + Phosphate [cytosol] + Cadmium [periplasm]
   Genes: WP_028475698.1

26. Cadmium (+2) transport in via permease (no H+)
   Cadmium [periplasm] → Cadmium [cytosol]

27. Cadmium (Cd+2) transport out via proton antiport (periplasm)
   Cadmium [cytosol] + H+ [periplasm] → H+ [cytosol] + Cadmium [periplasm]
   Genes: WP_022976948.1

28. Copper (Cu+2) ABC transporter (periplasm), EC 3.6.3.4
   ATP [cytosol] + Cu2+ [cytosol] + H2O [cytosol] → ADP [cytosol] + H+ [cytosol] + Phosphate [cytosol] + Cu2+ [periplasm]
   Genes: WP_028475698.1

29. Copper transport in via permease (no H+)
   Cu2+ [periplasm] → Cu2+ [cytosol]

30. Potassium ABC transporter (periplasm), EC 3.6.3.12
   ATP [cytosol] + H2O [cytosol] + Potassium [periplasm] → ADP [cytosol] + H+ [cytosol] + Potassium [cytosol] + Phosphate [cytosol]
   Genes: WP_022975828.1 and WP_022975830.1 and WP_028475176.1

31. Potassium transport out via proton antiport (periplasm)
   Potassium [cytosol] + H+ [periplasm] → H+ [cytosol] + Potassium [periplasm]
   Genes: WP_022977617.1 or WP_028475688.1 or WP_084711585.1

32. Potassium transport in via proton symport (periplasm)
   H+ [periplasm] + Potassium [periplasm] → H+ [cytosol] + Potassium [cytosol]
   Genes: WP_022975566.1 or WP_022976689.1 or (WP_022976689.1 and WP_033417603.1)

Genes: WP_028475698.1, WP_022976948.1, WP_028475479.1, WP_022975380.1, WP_022977073.1, WP_022975541.1, WP_022975753.1, WP_022976149.1, WP_022978384.1, WP_022975828.1, WP_022975830.1, WP_028475176.1, WP_022975566.1, WP_022976689.1, WP_033417603.1, WP_022977617.1, WP_028475688.1, WP_084711585.1, WP_022978650.1, WP_022978651.1, WP_028475801.1, WP_022978667.1, WP_022978668.1, WP_022978669.1, WP_022978671.1, WP_022975823.1, WP_022976258.1, WP_033417298.1, WP_022978381.1, WP_022978383.1, WP_084711630.1